One subsystem of AGORA2 Escherichia coli EC1863, a genome-scale metabolic model of Escherichia coli EC1863, version 2.01: 5 reactions and 6 genes.

1. Dimethylallyltranstransferase, EC 2.5.1.1
   Dimethylallyl diphosphate + Isopentenyl diphosphate => Geranyl diphosphate + Diphosphate  (cytosol)
   Genes: unknown genes and (WP_001047341.1 or ECEC1863_RS07505) and (WP_000347215.1 or ECEC1863_RS23465)
   Rhea 22411; KEGG R01658; MetaNetX MNXR97512

2. Geranyltranstransferase, EC 2.5.1.10
   Geranyl diphosphate + Isopentenyl diphosphate => Farnesyl diphosphate + Diphosphate  (cytosol)
   Genes: unknown genes and (WP_001047341.1 or ECEC1863_RS07505) and (WP_000347215.1 or ECEC1863_RS23465)) or (WP_000347215.1 or ECEC1863_RS23465)
   Rhea 19364; KEGG R02003; MetaNetX MNXR99634

3. Farnesyltranstransferase, EC 2.5.1.29
   Farnesyl diphosphate + Isopentenyl diphosphate => 2-trans,6-trans,10-trans-geranylgeranyl diphosphate(3-) + Diphosphate  (cytosol)
   Genes: ECEC1863_RS07505 or WP_001047341.1
   MetaNetX MNXR55435

4. Farnesyltranstransferase (Trans, Trans, Cis-Geranylgeranyl Diphosphate-Generating), EC 2.5.1.-
   Farnesyl diphosphate + Isopentenyl diphosphate => Diphosphate + trans,trans,cis-Geranylgeranyl diphosphate  (cytosol)
   Genes: ECEC1863_RS00470
   MetaNetX MNXR99666

5. Squalene epoxidase (nad[c])
   H+ + NADH + O2 + squalene => (S)-2,3-epoxysqualene + H2O + NAD+  (cytosol)
   Genes: WP_000649829.1
   MetaNetX MNXR4898

Subsystem: Cholesterol metabolism